Glycerophospholipid metabolism in an organism or community that the file does not name
Subsystem of ModelinRefCondition_dgdg181_c (bgoli/cbmpy-dev), a genome-scale metabolic model of an organism or community that the file does not name. It holds 24 reactions.
The model file names no subsystems; reactions are grouped by the subsystem or pathway that their identifiers have in BiGG, VMH, KEGG or MetaCyc, so a group may be only a fragment of its pathway.

1. glycerol-3-phosphate acyltransferase (C16_1) (G3PAT161), EC 2.3.1.15
   cis-hexadec-9-enoyl-[acyl-carrier protein] (n-C16_1) + Glycerol 3-phosphate → acyl carrier protein + 1-hexadec-9-enoyl-sn-glycerol 3-phosphate  (cytosol)

2. 1-hexadec-7-enoyl-sn-glycerol 3-phosphate O-acyltransferase (n-C16_1) (AGPAT161), EC 2.3.1.51
   cis-hexadec-9-enoyl-[acyl-carrier protein] (n-C16_1) + 1-hexadec-9-enoyl-sn-glycerol 3-phosphate → acyl carrier protein + 1,2-dihexadec-9-enoyl-sn-glycerol 3-phosphate  (cytosol)

3. Phosphatidate phosphatase (n-C16_1) (PAPA161)
   H2O + 1,2-dihexadec-9-enoyl-sn-glycerol 3-phosphate → Phosphate + 1,2-Diacyl-sn-glycerol (dihexadec-9-enoyl, n-C16_1)  (cytosol)

4. CDP-diacylglycerol synthetase (n-C16_1) (DASYN161), EC 2.7.7.41
   H+ + 1,2-dihexadec-9-enoyl-sn-glycerol 3-phosphate + CTP → Diphosphate + CDP-1,2-dihexadec-9-enoylglycerol  (cytosol)

5. Phosphatidylglycerol synthase (n-C16_1) (PGSA161), EC 2.7.8.5
   CDP-1,2-dihexadec-9-enoylglycerol + Glycerol 3-phosphate → H+ + CMP + Phosphatidylglycerophosphate (dihexadec-9-enoyl, n-C16_1)  (cytosol)

6. phosphatidylglycerol phosphate phosphatase (n-C16_1) (PGPP161), EC 3.1.3.27
   H2O + Phosphatidylglycerophosphate (dihexadec-9-enoyl, n-C16_1) → Phosphate + Phosphatidylglycerol (dihexadec-9-enoyl, n-C16_1)  (cytosol)

7. glycerol-3-phosphate acyltransferase (C16_0) (G3PAT160), EC 2.3.1.15
   Palmitoyl-ACP (n-C16_0ACP) + Glycerol 3-phosphate → acyl carrier protein + 1-hexadecanoyl-sn-glycerol 3-phosphate  (cytosol)

8. 1-hexadecanoyl-sn-glycerol 3-phosphate O-acyltransferase (n-C16_0) (AGPAT160), EC 2.3.1.51
   Palmitoyl-ACP (n-C16_0ACP) + 1-hexadecanoyl-sn-glycerol 3-phosphate → acyl carrier protein + 1,2-dihexadecanoyl-sn-glycerol 3-phosphate  (cytosol)

9. CDP-diacylglycerol synthetase (n-C16_0) (DASYN160), EC 2.7.7.41
   H+ + 1,2-dihexadecanoyl-sn-glycerol 3-phosphate + CTP → Diphosphate + CDP-1,2-dihexadecanoylglycerol  (cytosol)

10. Phosphatidylglycerol synthase (n-C16_0) (PGSA160), EC 2.7.8.5
   CDP-1,2-dihexadecanoylglycerol + Glycerol 3-phosphate → H+ + CMP + Phosphatidylglycerophosphate (dihexadecanoyl, n-C16_0)  (cytosol)

11. phosphatidylglycerol phosphate phosphatase (n-C16_0) (PGPP160), EC 3.1.3.27
   H2O + Phosphatidylglycerophosphate (dihexadecanoyl, n-C16_0) → Phosphate + Phosphatidylglycerol (dihexadecanoyl, n-C16_0)  (cytosol)

12. Phosphatidate phosphatase (n-C16_0) (PAPA160), EC 3.1.3.4
   H2O + 1,2-dihexadecanoyl-sn-glycerol 3-phosphate → Phosphate + 1,2-Diacyl-sn-glycerol (dihexadecanoyl, n-C16_0)  (cytosol)

13. glycerol-3-phosphate acyltransferase (C18_1) (G3PAT181), EC 2.3.1.15
   cis-octadec-11-enoyl-[acyl-carrier protein] (n-C18_1) + Glycerol 3-phosphate → acyl carrier protein + 1-octadec-11-enoyl-sn-glycerol 3-phosphate  (cytosol)

14. 1-octadec-7-enoyl-sn-glycerol 3-phosphate O-acyltransferase (n-C18_1) (AGPAT181), EC 2.3.1.51
   1-octadec-11-enoyl-sn-glycerol 3-phosphate + cis-octadec-11-enoyl-[acyl-carrier protein] (n-C18_1) → acyl carrier protein + 1,2-dioctadec-11-enoyl-sn-glycerol 3-phosphate  (cytosol)

15. CDP-diacylglycerol synthetase (n-C18_1) (DASYN181), EC 2.7.7.41
   H+ + 1,2-dioctadec-11-enoyl-sn-glycerol 3-phosphate + CTP → Diphosphate + CDP-1,2-dioctadec-11-enoylglycerol  (cytosol)

16. Phosphatidylglycerol synthase (n-C18_1) (PGSA181), EC 2.7.8.5
   CDP-1,2-dioctadec-11-enoylglycerol + Glycerol 3-phosphate → H+ + CMP + Phosphatidylglycerophosphate (dioctadec-11-enoyl, n-C18_1)  (cytosol)

17. phosphatidylglycerol phosphate phosphatase (n-C18_1) (PGPP181), EC 3.1.3.27
   H2O + Phosphatidylglycerophosphate (dioctadec-11-enoyl, n-C18_1) → Phosphate + Phosphatidylglycerol (dioctadec-enoyl, n-C18_1)  (cytosol)

18. Phosphatidate phosphatase (n-C18_1) (PAPA181)
   H2O + 1,2-dioctadec-11-enoyl-sn-glycerol 3-phosphate → Phosphate + 1,2-Diacyl-sn-glycerol (dioctadec-11-enoyl, n-C18_1)  (cytosol)

19. glycerol-3-phosphate acyltransferase (C18_0) (G3PAT180), EC 2.3.1.15
   Octadecanoyl-ACP (n-C18_0ACP) + Glycerol 3-phosphate → acyl carrier protein + 1-octadecanoyl-sn-glycerol 3-phosphate  (cytosol)

20. 1-octadecanoyl-sn-glycerol 3-phosphate O-acyltransferase (n-C18_0) (AGPAT180), EC 2.3.1.51
   1-octadecanoyl-sn-glycerol 3-phosphate + Octadecanoyl-ACP (n-C18_0ACP) → acyl carrier protein + 1,2-dioctadecanoyl-sn-glycerol 3-phosphate  (cytosol)

21. Phosphatidate phosphatase (n-C18_0) (PAPA180)
   H2O + 1,2-dioctadecanoyl-sn-glycerol 3-phosphate → Phosphate + 1,2-Diacyl-sn-glycerol (dioctadecanoyl, n-C18_0)  (cytosol)

22. CDP-diacylglycerol synthetase (n-C18_0) (DASYN180), EC 2.7.7.41
   H+ + 1,2-dioctadecanoyl-sn-glycerol 3-phosphate + CTP → Diphosphate + CDP-1,2-dioctadecanoylglycerol  (cytosol)

23. Phosphatidylglycerol synthase (n-C18_0) (PGSA180), EC 2.7.8.5
   CDP-1,2-dioctadecanoylglycerol + Glycerol 3-phosphate → H+ + CMP + Phosphatidylglycerophosphate (dioctadecanoyl, n-C18_0)  (cytosol)

24. phosphatidylglycerol phosphate phosphatase (n-C18_0) (PGPP180), EC 3.1.3.27
   H2O + Phosphatidylglycerophosphate (dioctadecanoyl, n-C18_0) → Phosphate + Phosphatidylglycerol (dioctadecanoyl, n-C18_0)  (cytosol)